Exchange/demand reaction in Campylobacter lari RM2100
Subsystem of AGORA 1.03 Campylobacter lari RM2100, a genome-scale metabolic model of Campylobacter lari RM2100. It holds 104 reactions and 100 genes.

- ATP + Water => ADP + proton + hydrogenphosphate in the cytosol. Demand for ATP, Cytosolic, no gene assigned.
- => DNA replication in the cytosol. DNA replication, encoded by unknown genes and g.726.peg.64 and g.726.peg.823 and unknown genes and g.726.peg.291 and unknown gene and (g.726.peg.336 or g.726.peg.1535) and g.726.peg.1307 and (g.726.peg.6 or g.726.peg.329 or g.726.peg.996) and unknown genes and g.726.peg.1093 and g.726.peg.1505 and unknown gene and g.726.peg.853 and g.726.peg.193 and g.726.peg.196.
- => Protein biosynthesis in the cytosol. Protein biosynthesis, encoded by g.726.peg.570 and g.726.peg.1084 and g.726.peg.1298 and g.726.peg.1423 and g.726.peg.605 and g.726.peg.1595 and g.726.peg.1412 and g.726.peg.1372 and g.726.peg.1052 and g.726.peg.799 and g.726.peg.1446 and g.726.peg.1168 and g.726.peg.449 and g.726.peg.1140 and g.726.peg.494 and g.726.peg.305 and g.726.peg.1263 and g.726.peg.1466 and unknown gene and g.726.peg.746 and g.726.peg.1025 and g.726.peg.378 and g.726.peg.1248 and g.726.peg.303 and g.726.peg.1226 and g.726.peg.44 and g.726.peg.1150 and g.726.peg.26 and g.726.peg.1305 and g.726.peg.1441 and g.726.peg.1545 and g.726.peg.1434 and g.726.peg.1395 and g.726.peg.1241 and g.726.peg.634 and g.726.peg.1113 and g.726.peg.1353 and g.726.peg.1574 and g.726.peg.624 and g.726.peg.437 and unknown gene and g.726.peg.1237 and g.726.peg.1041 and g.726.peg.971 and g.726.peg.506 and g.726.peg.1027 and g.726.peg.1337 and g.726.peg.1275 and g.726.peg.780 and g.726.peg.1172 and g.726.peg.1537 and g.726.peg.78 and g.726.peg.1490 and g.726.peg.678 and g.726.peg.1532 and g.726.peg.754 and g.726.peg.675 and g.726.peg.1562 and g.726.peg.617 and g.726.peg.775 and g.726.peg.251 and g.726.peg.1493 and unknown gene and g.726.peg.636 and g.726.peg.1067 and g.726.peg.1154 and g.726.peg.1078 and g.726.peg.24 and g.726.peg.430 and g.726.peg.1435 and g.726.peg.645 and g.726.peg.1549 and g.726.peg.604 and g.726.peg.1211 and g.726.peg.76 and g.726.peg.1016 and g.726.peg.1486.
- => RNA transcription in the cytosol. RNA transcription, encoded by unknown gene and g.726.peg.1230 and (g.726.peg.651 or g.726.peg.1469) and g.726.peg.98 and g.726.peg.876 and g.726.peg.991 and g.726.peg.1357 and unknown gene and g.726.peg.1035 and g.726.peg.1061 and g.726.peg.984 and g.726.peg.1385 and g.726.peg.342.
Boundary reactions, cytosol, leaves the system: 5-deoxyribose; L-homocysteine.
Boundary reactions, cytosol, both ways: 4,5-dihydroxy-2,3-pentanedione; Produced biomass.
Boundary reactions, extracellular space, both ways: meso-2,6-Diaminoheptanedioate; 2-Oxobutanoate; acetate; Adenine; L-alanine; L-alanyl-L-aspartate; L-alanyl-L-glutamine; L-alanyl-L-glutamate; L-alanylglycine; L-alanyl-L-histidine; L-alanyl-L-leucine; L-alanyl-L-threonine; L-asparagine; L-aspartate(1-); calcium(2+); L-cysteinylglycine; Choline; Chloride; carbon dioxide; Co2+; cytosine; Cu2+; L-cysteine; Cytidine; 2-deoxyadenosine; Deoxyguanosine; Fe2+; Fe3+; Folate; Formate; glycolaldehyde; L-glutamine; L-glutamate(1-); Glycine; Glycyl-L-asparagine; Glycyl-L-aspartate; Gly-Cys; Glycyl-L-glutamine; Glycyl-L-glutamate; Glycylleucine; Glycyl-L-methionine; Glycylphenylalanine; Glycylproline; Glycyl-L-tyrosine; Guanine; proton; Water; L-histidine; Hypoxanthine; L-isoleucine; potassium; (S)-lactate; L-leucine; L-lysinium(1+); D-Methionine; L-methionine; L-methionyl-L-alanine; L-methionine-R-sulfoxide; L-Methionine Sulfoxide; magnesium; Mn2+; Menaquinone 8; Sodium; Nicotinate; Ammonium; O2; octadecanoate (n-C18:0); Ornithine; L-phenylalanine; Protoheme; hydrogenphosphate; propionate; Diphosphate; L-proline; Putrescine; Pyridoxamine; Pyridoxal; Pyridoxine; Ubiquinone-8; Riboflavin; L-serine; Siroheme; sulfate; Spermidine; Succinate; Thiamin; L-threonine; Thymidine; L-tryptophan; tetradecanoate (n-C14:0); L-tyrosine; uracil; Uridine; L-valine; Xanthine; Zinc.

Genes: g.726.peg.64, g.726.peg.823, g.726.peg.291, g.726.peg.336, g.726.peg.1535, g.726.peg.1307, g.726.peg.6, g.726.peg.329, g.726.peg.996, g.726.peg.1093, g.726.peg.1505, g.726.peg.853, g.726.peg.193, g.726.peg.196, g.726.peg.570, g.726.peg.1084, g.726.peg.1298, g.726.peg.1423, g.726.peg.605, g.726.peg.1595, g.726.peg.1412, g.726.peg.1372, g.726.peg.1052, g.726.peg.799, g.726.peg.1446, g.726.peg.1168, g.726.peg.449, g.726.peg.1140, g.726.peg.494, g.726.peg.305, g.726.peg.1263, g.726.peg.1466, g.726.peg.746, g.726.peg.1025, g.726.peg.378, g.726.peg.1248, g.726.peg.303, g.726.peg.1226, g.726.peg.44, g.726.peg.1150, g.726.peg.26, g.726.peg.1305, g.726.peg.1441, g.726.peg.1545, g.726.peg.1434, g.726.peg.1395, g.726.peg.1241, g.726.peg.634, g.726.peg.1113, g.726.peg.1353, g.726.peg.1574, g.726.peg.624, g.726.peg.437, g.726.peg.1237, g.726.peg.1041, g.726.peg.971, g.726.peg.506, g.726.peg.1027, g.726.peg.1337, g.726.peg.1275, g.726.peg.780, g.726.peg.1172, g.726.peg.1537, g.726.peg.78, g.726.peg.1490, g.726.peg.678, g.726.peg.1532, g.726.peg.754, g.726.peg.675, g.726.peg.1562, g.726.peg.617, g.726.peg.775, g.726.peg.251, g.726.peg.1493, g.726.peg.636, g.726.peg.1067, g.726.peg.1154, g.726.peg.1078, g.726.peg.24, g.726.peg.430, g.726.peg.1435, g.726.peg.645, g.726.peg.1549, g.726.peg.604, g.726.peg.1211, g.726.peg.76, g.726.peg.1016, g.726.peg.1486, g.726.peg.1230, g.726.peg.651, g.726.peg.1469, g.726.peg.98, g.726.peg.876, g.726.peg.991, g.726.peg.1357, g.726.peg.1035, g.726.peg.1061, g.726.peg.984, g.726.peg.1385, g.726.peg.342